HS (PaulineGHG/aucomana): L-phenylalanine biosynthesis I
Organism: an organism or community that the file does not name
3 reactions and 8 genes.

reaction | equation | compartment | EC | gene rule | PMID
chorismate mutase/prephenate dehydratase | chorismate <=> prephenate | cytosol | - | (EcHS_A2756) or (EcHS_A2757) | -
chorismate mutase/prephenate dehydratase | H+ + prephenate <=> 3-phenyl-2-oxopropanoate + H2O + CO2 | cytosol | - | (EcHS_A2757) or (EcHS_A2756) | -
aromatic-amino-acid transaminase | L-phenylalanine + 2-oxoglutarate <=> L-glutamate + 3-phenyl-2-oxopropanoate | cytosol | - | (EcHS_A4294) or (EcHS_A1036) or (EcHS_A1011) or (EcHS_A2439) or (EcHS_A2516) or (EcHS_A1523) | -